# Sulfur cycle - Charadrius vociferus (killdeer)
KEGG pathway cvf01320
Organism: Charadrius vociferus (killdeer) (Eukaryotes > Animals > Birds > other Neoaves)
Derived from the reference map by orthology, which does not show that the pathway is active here.
Class: Pathway map

[Reactions]
Sulfate => Adenylyl sulfate. ATP + Sulfate <=> Diphosphate + Adenylyl sulfate (R00529, EC 2.7.7.4). Catalysed by 3'-phosphoadenosine 5'-phosphosulfate synthase: PAPSS2 (104283494), PAPSS1 (104286849).
Adenylyl sulfate => 3'-Phosphoadenylyl sulfate. ATP + Adenylyl sulfate <=> ADP + 3'-Phosphoadenylyl sulfate (R00509, EC 2.7.1.25). Catalysed by 3'-phosphoadenosine 5'-phosphosulfate synthase: PAPSS2, PAPSS1.
